One subsystem of AGORA 1.03 Haemophilus sputorum CCUG 13788, a genome-scale metabolic model of Haemophilus sputorum CCUG 13788: 7 reactions and 10 genes.

reaction | equation | compartment | EC | gene rule | PMID
2-Hydroxybutyrate:NAD+ Oxidoreductase | 2-Hydroxybutyrate + NAD+ <=> 2-Oxobutanoate + H+ + NADH | cytosol | 1.1.1.27 | g.23371.CDS.85 | -
2-Oxobutanoate formate lyase | 2-Oxobutanoate + CoA => Formate + Propanoyl-CoA | cytosol | 2.3.1, 2.3.1.54 | g.23371.CDS.1177 or g.23371.CDS.1144 | -
Phosphate acetyltransferase | phosphate + Propanoyl-CoA => CoA + Propanoyl phosphate | cytosol | 2.3.1.222, 2.3.1.8 | g.23371.CDS.1666 | -
Propionate kinase | ADP + Propanoyl phosphate <=> ATP + propionate | cytosol | 2.7.2.15 | g.23371.CDS.1554 | -
3-Hydroxypropionate Dehydrogenase | 3-hydroxypropionate + NAD+ <=> H+ + 3-oxopropanoate + NADH | cytosol | 1.1.1.59 | g.23371.CDS.730 | -
3-Oxopropanoate:NADP+ oxidoreductase (decarboxylating, CoA-acetylating) | CoA + 3-oxopropanoate + NADP+ <=> H+ + Malonyl-CoA + NADPH | cytosol | - | g.23371.CDS.550 or g.23371.CDS.1546 | -
Acetoacetyl Coenzyme A:Acetate Coa-Transferase | acetoacetate + ATP + CoA => Acetoacetyl-CoA + AMP + Diphosphate | cytosol | 6.2.1.16 | unknown gene and (g.23371.CDS.315 or g.23371.CDS.738) | -

Subsystem: Propanoate metabolism